One subsystem of Lactobacillus fructivorans strain DSM 20350 (Tjmoutinho/Lactobacillus), a genome-scale metabolic model of Fructilactobacillus fructivorans: 4 reactions and 5 genes.
The model file names no subsystems; reactions are grouped by the subsystem or pathway that their identifiers have in BiGG, VMH, KEGG or MetaCyc, so a group may be only a fragment of its pathway.

1. Palmitoyl-CoA:retinol O-acyltransferase, EC 2.3.1.76
   Palmitoyl-CoA + Retinol <=> CoA + Retinol palmitate  (cytosol)
   Genes: 1614_._10_._peg_._754

2. Acyl-CoA:retinol O-acyltransferase, EC 2.3.1.76
   Retinol + Acyl-CoA <=> CoA + H+ + Retinyl ester  (cytosol)
   Genes: 1614_._10_._peg_._754

3. Retinol:NAD+ oxidoreductase, EC 1.1.1.1, 1.1.1.105
   NAD + Retinol <=> NADH + H+ + Retinal  (cytosol)
   Genes: 1614_._10_._peg_._388 or 1614_._10_._peg_._455 or 1614_._10_._peg_._638 or 1614_._10_._peg_._888

4. Palmitoyl-CoA:retinol O-acyltransferase, EC 2.3.1.76
   Palmitoyl-CoA + 11-cis-Retinol <=> CoA + 11-cis-Retinyl palmitate  (cytosol)
   Genes: 1614_._10_._peg_._754

Subsystem: Retinol metabolism